Gut microbiome atlas model msp_0924: Tryptophan metabolism
Organism: Methanobrevibacter smithii 2 (metagenomic species pangenome msp_0924)
4 reactions.
The model file names no subsystems; reactions are grouped by the subsystem or pathway that their identifiers have in BiGG, VMH, KEGG or MetaCyc, so a group may be only a fragment of its pathway.

1. L-Tryptophan:oxygen 2-oxidoreductase(decarboxylating) (rxn00479), EC 1.13.12.3
   O2 + L-Tryptophan -> H2O + CO2 + Indole-3-acetamide  (cytosol)

2. N-Formylanthranilate amidohydrolase (rxn00729), EC 3.5.1.9
   H2O + Formylanthranilate <-> Formate + H+ + Anthranilate  (cytosol)

3. N-Formyl-L-kynurenine amidohydrolase (rxn01437), EC 3.5.1.9
   H2O + N-Formylkynurenine <-> Formate + H+ + L-Kynurenine  (cytosol)

4. Aryl-formylamine amidohydrolase (rxn03362), EC 3.5.1.9
   H2O + 5-Hydroxy-N-formylkynurenine <-> Formate + H+ + 5-Hydroxykynurenine  (cytosol)